KBase model GCF_000328765.2: Nicotinate and nicotinamide metabolism
Organism: Tepidanaerobacter acetatoxydans Re1
13 reactions and 11 genes.
The model file names no subsystems; reactions are grouped by the subsystem or pathway that their identifiers have in BiGG, VMH, KEGG or MetaCyc, so a group may be only a fragment of its pathway.

- H2O + Nicotinamide ribonucleotide → Phosphate + N-Ribosylnicotinamide in the cytosol. Nicotinamide ribonucleotide phosphohydrolase (EC 3.1.3.5), encoded by TEPIRE1_RS01435.
- Phosphate + N-Ribosylnicotinamide ⇌ H+ + Nicotinamide + Ribose 1-phosphate in the cytosol. N-Ribosylnicotinamide:orthophosphate ribosyltransferase (EC 2.4.2.1), encoded by TEPIRE1_RS03485 and TEPIRE1_RS09920.
- H2O + Nicotinamide → NH3 + Niacin in the cytosol. Nicotinamide amidohydrolase (EC 3.5.1.19, 3.5.1.4), encoded by TEPIRE1_RS08000.
- Phosphate + Nicotinate D-ribonucleoside ⇌ H+ + Niacin + Ribose 1-phosphate in the cytosol. Nicotinate D-ribonucleoside:orthophosphate ribosyltransferase (EC 2.4.2.1), encoded by TEPIRE1_RS03485 and TEPIRE1_RS09920.
- PPi + Nicotinate ribonucleotide ⇌ PRPP + Niacin in the cytosol. Nicotinate D-ribonucleotide:diphosphate phosphoribosyltransferase (EC 2.4.2.11), encoded by TEPIRE1_RS08025.
- H+ + PRPP + Quinolinate → CO2 + PPi + Nicotinate ribonucleotide in the cytosol. Nicotinate-nucleotide:pyrophosphate phosphoribosyltransferase (carboxylating) (EC 2.4.2.19), no gene assigned.
- H2O + Nicotinate ribonucleotide → Phosphate + Nicotinate D-ribonucleoside in the cytosol. Nicotinate D-ribonucleotide phosphohydrolase (EC 3.1.3.5), encoded by TEPIRE1_RS01435.
- ATP + Nicotinate ribonucleotide ⇌ PPi + Deamido-NAD in the cytosol. ATP:nicotinamide-nucleotide adenylyltransferase (EC 2.7.7.1, 2.7.7.18), encoded by TEPIRE1_RS07560.
- ATP + NH3 + Deamido-NAD → NAD + PPi + AMP + 2 H+ in the cytosol. deamido-NAD+:ammonia ligase (AMP-forming) (EC 6.3.1.5, 6.3.5.1), encoded by TEPIRE1_RS05835.
- NAD + NADPH ⇌ NADH + NADP in the cytosol. NADPH:NAD+ oxidoreductase (B-specific) (EC 1.6.1.1, 1.6.1.2, 1.6.1.3), encoded by (TEPIRE1_RS08650 and TEPIRE1_RS08645) or TEPIRE1_RS08640.
- ATP + NAD ⇌ NADP + ADP + H+ in the cytosol. ATP:NAD+ 2'-phosphotransferase (EC 2.7.1.23), encoded by TEPIRE1_RS06945.
- O2 + L-Aspartate → H2O2 + H+ + Iminoaspartate in the cytosol. L-aspartate:oxygen oxidoreductase (EC 1.4.3.16), no gene assigned.
- Glycerone-phosphate + Iminoaspartate → 2 H2O + Phosphate + Quinolinate in the cytosol. glycerone phosphate:iminosuccinate alkyltransferase (cyclizing) (EC 2.5.1.72), no gene assigned.